One subsystem of Path2Models BMID000000142708, a genome-scale metabolic model of Oligotropha carboxidovorans (strain ATCC 49405 / DSM 1227 / OM5): 18 reactions and 29 genes.
The model assigns no subsystems; reactions are grouped by the KEGG pathway of their KEGG reaction, so a group may be only a fragment of its pathway. Arrows are two-way because the pipeline did not curate directions.

reaction | equation | compartment | EC | gene rule | PMID
ATP:L-aspartate 4-phosphotransferase | ATP + L-aspartate(1-) <-> 4-phosphonato-L-aspartic acid(2-) + ADP | intracellular | 2.7.2.4 | OCA5_c04150 or MetaCyc_GJPZ_415_MONOMER | -
L-Aspartate-4-semialdehyde:NADP+ oxidoreductase (phosphorylating) | H(+) + 4-phosphonato-L-aspartic acid(2-) + NADPH <-> L-aspartate 4-semialdehyde + NADP(+) + phosphate | intracellular | 1.2.1.11 | OCA5_c02410 or MetaCyc_GJPZ_241_MONOMER | -
L-Homoserine:NAD+ oxidoreductase | H(+) + NADH(2-) + L-aspartate 4-semialdehyde <-> L-homoserine zwitterion + NAD(+) | intracellular | 1.1.1.3 | OCA5_c20100 | -
L-homoserine:NADP+ oxidoreductase | H(+) + L-aspartate 4-semialdehyde + NADPH <-> L-homoserine zwitterion + NADP(+) | intracellular | 1.1.1.3 | OCA5_c20100 or MetaCyc_GJPZ_2010_MONOMER | -
2,3,4,5-Tetrahydrodipicolinate:NADP+ oxidoreductase | H(+) + NADPH + (S)-2,3-dihydrodipicolinate <-> (S)-2,3,4,5-tetrahydrodipicolinate(2-) + NADP(+) | intracellular | 1.3.1.26 | OCA5_c01090 | -
2,3,4,5-Tetrahydrodipicolinate:NAD+ oxidoreductase | H(+) + NADH(2-) + (S)-2,3-dihydrodipicolinate <-> (S)-2,3,4,5-tetrahydrodipicolinate(2-) + NAD(+) | intracellular | 1.3.1.26 | OCA5_c01090 | -
Succinyl-CoA:2,3,4,5-tetrahydropyridine-2,6-dicarboxylate N-succinyltransferase | H2O + (S)-2,3,4,5-tetrahydrodipicolinate(2-) + succinyl-CoA(5-) <-> CoA + L-2-succinylamino-6-oxoheptanedioate(3-) | intracellular | 2.3.1.117 | OCA5_c06050 | -
N-Succinyl-L-2,6-diaminoheptanedioate:2-oxoglutarate amino-transferase | L-2-succinylamino-6-oxoheptanedioate(3-) + L-glutamate <-> N-(3-carboxylatopropionyl)-LL-2,6-diaminopimelate(2-) + 2-oxoglutarate | intracellular | 2.6.1.17 | OCA5_c32940 or MetaCyc_GJPZ_3292_MONOMER | -
LL-2,6-diaminoheptanedioate:2-oxoglutarate aminotransferase | H(+) + H2O + (S)-2,3,4,5-tetrahydrodipicolinate(2-) + L-glutamate <-> 2-oxoglutarate + (2S,6S)-2,6-diaminopimelic acid dizwitterion | intracellular | 2.6.1.83 | MetaCyc_GJPZ_175_MONOMER | -
N-Succinyl-LL-2,6-diaminoheptanedioate amidohydrolase | succinate(2-) + (2S,6S)-2,6-diaminopimelic acid dizwitterion <-> N-(3-carboxylatopropionyl)-LL-2,6-diaminopimelate(2-) + H2O | intracellular | 3.5.1.18 | OCA5_c06040 or OCA5_c07620 or MetaCyc_GJPZ_604_MONOMER | -
LL-2,6-Diaminoheptanedioate 2-epimerase | (2S,6S)-2,6-diaminopimelic acid dizwitterion <-> meso-2,6-diaminopimelic acid dizwitterion | intracellular | 5.1.1.7 | OCA5_c02550 or MetaCyc_GJPZ_255_MONOMER | -
meso-2,6-diaminoheptanedioate carboxy-lyase (L-lysine-forming) | H(+) + meso-2,6-diaminopimelic acid dizwitterion <-> CO(2) + L-lysinium(1+) | intracellular | 4.1.1.20 | OCA5_c31900 or MetaCyc_GJPZ_3188_MONOMER | -
UDP-N-acetylmuramoyl-L-alanyl-D-glutamate:(L)-meso-2,6-diaminoheptanedioate gamma-ligase (ADP-forming) | H(+) + UDP-N-acetylmuramoyl-L-alanyl-D-gamma-glutamyl-meso-2,6-diaminoheptanedioate(4-) + ADP + phosphate <-> ATP + meso-2,6-diaminopimelic acid dizwitterion + UDP-N-acetylmuramoyl-L-alanyl-D-glutamate(4-) | intracellular | 6.3.2.13 | OCA5_c27320 or MetaCyc_GJPZ_2732_MONOMER | -
acetyl-CoA:2-oxoglutarate C-acetyltransferase (thioester-hydrolysing, carboxymethyl forming) | H2O + 2-oxoglutarate + acetyl-CoA(4-) <-> H(+) + (2R)-homocitrate + CoA | intracellular | 2.3.3.14, 4.1.3.21 | MetaCyc_GJPZ_1542_MONOMER | -
2-Hydroxybutane-1,2,4-tricarboxylate hydro-lyase | H2O + but-1-ene-1,2,4-tricarboxylate <-> (2R)-homocitrate | intracellular | 4.2.1.114, 4.2.1.36, 4.2.1.79 | OCA5_c33730 | -
R04336 | H(+) + H2O + (S)-2,3,4,5-tetrahydrodipicolinate(2-) <-> (S)-2-amino-6-oxopimelate | intracellular | 3.5.99.- | - | -
L-aspartate-4-semialdehyde hydro-lyase [adding pyruvate and cyclizing; (2S,4S)-4-hydroxy-2,3,4,5-tetrahydrodipicolinate-forming] | pyruvate + L-aspartate 4-semialdehyde <-> H(+) + H2O + (4S)-4-hydroxy-2,3,4,5-tetrahydro-(2S)-dipicolinate | intracellular | 4.3.3.-, 4.3.3.7 | OCA5_c21860 or OCA5_c22890 or MetaCyc_GJPZ_2186_MONOMER or MetaCyc_GJPZ_2289_MONOMER or MetaCyc_GJPZ_2383_MONOMER | -
UDP-N-acetylmuramoyl-L-alanyl-D-glutamyl-meso-2,6-diaminoheptanedioate:D-alanyl-D-alanine ligase(ADP-forming) | H(+) + UDP-N-acetylmuramoyl-L-alanyl-D-glutamyl-6-carboxy-L-lysyl-D-alanyl-D-alanine + ADP + phosphate <-> UDP-N-acetylmuramoyl-L-alanyl-D-gamma-glutamyl-meso-2,6-diaminoheptanedioate(4-) + ATP + D-alanyl-D-alanine | intracellular | 6.3.2.10, 6.3.2.15 | OCA5_c27310 or MetaCyc_GJPZ_2731_MONOMER | -

Subsystem: Lysine biosynthesis